ecoli_k12-draft (kshitijtandon/fisabio-gapseq-workshop): UTP and CTP de novo biosynthesis
Organism: an organism or community that the file does not name
17 reactions and 4 genes.

1. ATP:2'-deoxy-5-hydroxymethylcytidine-5'-diphosphate phosphotransferase (rxn00107_c0), EC 2.7.4.6
   ATP + 2'-Deoxy-5-hydroxymethylcytidine-5'-diphosphate <=> ADP + 2'-Deoxy-5-hydroxymethylcytidine-5'-triphosphate  (cytosol)
   Genes: NP_417013.1
   KEGG R00139; MetaNetX MNXR106405

2. ATP:UDP phosphotransferase (rxn00117_c0), EC 2.7.4.6
   ATP + UDP <=> ADP + UTP  (cytosol)
   Genes: NP_417013.1
   KEGG R00156; MetaNetX MNXR101935

3. UTP:ammonia ligase(ADP-forming) (rxn00410_c0), EC 6.3.4.2
   NH3 + ATP + UTP => Phosphate + 2 H+ + ADP + CTP  (cytosol)
   Genes: NP_417260.1
   KEGG R00571; MetaNetX MNXR96944

4. ATP:CDP phosphotransferase (rxn00409_c0), EC 2.7.4.6
   ATP + CDP <=> ADP + CTP  (cytosol)
   Genes: NP_417013.1
   KEGG R00570; MetaNetX MNXR101936

5. UTP:L-glutamine amido-ligase (ADP-forming) (rxn00412_c0), EC 6.3.4.2
   H2O + ATP + L-Glutamine + UTP => Phosphate + 2 H+ + ADP + L-Glutamate + CTP  (cytosol)
   Genes: NP_417260.1
   KEGG R00573; MetaNetX MNXR96945

6. ATP:UMP phosphotransferase (rxn00119_c0), EC 2.7.4.22, 2.7.4.14, 2.7.4.5
   H+ + ATP + UMP <=> ADP + UDP  (cytosol)
   Genes: NP_414713.1
   KEGG R00158; MetaNetX MNXR105118

7. ATP:GDP phosphotransferase (rxn00237_c0), EC 2.7.4.6
   ATP + GDP <=> ADP + GTP  (cytosol)
   Genes: NP_417013.1
   KEGG R00330; MetaNetX MNXR96119

8. ATP:nucleoside-diphosphate phosphotransferase (rxn00238_c0), EC 2.7.4.6
   ATP + NDP <=> ADP + NTP  (cytosol)
   Genes: NP_417013.1
   KEGG R00331; MetaNetX MNXR106478

9. ATP:CMP phosphotransferase (rxn00364_c0), EC 2.7.4.22, 2.7.4.14, 2.7.4.5
   H+ + ATP + CMP => ADP + CDP  (cytosol)
   Genes: NP_414713.1 or NP_415430.1
   KEGG R00512; MetaNetX MNXR97047

10. ATP:IDP phosphotransferase (rxn00515_c0), EC 2.7.4.6
   ATP + IDP <=> ADP + ITP  (cytosol)
   Genes: NP_417013.1
   KEGG R00722; MetaNetX MNXR101941

11. ATP:dADP phosphotransferase (rxn00839_c0), EC 2.7.4.6
   ATP + dADP <=> ADP + dATP  (cytosol)
   Genes: NP_417013.1
   KEGG R01137; MetaNetX MNXR101940

12. ATP:dCMP phosphotransferase (rxn01219_c0), EC 2.7.4.22, 2.7.4.14, 2.7.4.5
   H+ + ATP + dCMP <=> ADP + dCDP  (cytosol)
   Genes: NP_414713.1 or NP_415430.1
   KEGG R01665; MetaNetX MNXR97053

13. ATP:dCDP phosphotransferase (rxn01673_c0), EC 2.7.4.6
   ATP + dCDP <=> ADP + dCTP  (cytosol)
   Genes: NP_417013.1
   KEGG R02326; MetaNetX MNXR101939

14. ATP:dGDP phosphotransferase (rxn01353_c0), EC 2.7.4.6
   ATP + dGDP <=> ADP + dGTP  (cytosol)
   Genes: NP_417013.1
   KEGG R01857; MetaNetX MNXR96118

15. ATP:dTDP phosphotransferase (rxn01512_c0), EC 2.7.4.6
   ATP + dTDP <=> ADP + TTP  (cytosol)
   Genes: NP_417013.1
   KEGG R02093; MetaNetX MNXR101937

16. ATP:dUDP phosphotransferase (rxn01678_c0), EC 2.7.4.6
   ATP + dUDP <=> ADP + dUTP  (cytosol)
   Genes: NP_417013.1
   KEGG R02331; MetaNetX MNXR101938

17. ATP:dIDP phosphotransferase (rxn02517_c0), EC 2.7.4.6
   ATP + dIDP <=> ADP + dITP  (cytosol)
   Genes: NP_417013.1
   KEGG R03530; MetaNetX MNXR101934